Organism: Rattus norvegicus
Category: Metabolic

## Summary
A triglyceride (TG, triacylglycerol, TAG, or triacylglyceride) is an ester derived from glycerol and three fatty acids. Triglycerides are the main constituents of body fat in humans and other animals, as well as vegetable fat. They are also present in the blood to enable the bidirectional transference of adipose fat and blood glucose from the liver, and are a major component of human skin oils (Wikipedia). De novo biosynthesis of triglycerides is also known as the phosphatidic acid pathway, and it is mainly associated with the liver and adipose tissue. All membrane-localized enzymes are coloured dark green in the image. First, dihydroxyacetone phosphate (or glycerone phosphate) from glycolysis is used by the cytosolic enzyme glycerol-3-phosphate dehydrogenase [NAD(+)] to synthesize sn-glycerol 3-phosphate. Second, the mitochondrial outer membrane enzyme glycerol-3-phosphate acyltransferase esterifies an acyl-group to the sn-1 position of sn-glycerol 3-phosphate to form 1-acyl-sn-glycerol 3-phosphate (lysophosphatidic acid or LPA). The next three steps are localized to the endoplasmic reticulum membrane. The enzyme 1-acyl-sn-glycerol-3-phosphate acyltransferase converts LPA into phosphatidic acid (1,2-diacyl-sn-glycerol 3-phosphate) by esterifying an acyl-group to the sn-2 position of the glycerol backbone. Next, magnesium-dependent phosphatidate phosphatase catalyzes the conversion of phosphatidic acid into diacylglycerol. Last, the enzyme diacylglycerol O-acyltransferase synthesizes triacylglycerol from diacylglycerol and a fatty acyl-CoA.

## Proteins
Glycerol-3-phosphate dehydrogenase [NAD(+)] (Gpd1l, D3ZAP9); Glycerol-3-phosphate acyltransferase 2, mitochondrial (Gpat2, D3ZI76); 1-acylglycerol-3-phosphate O-acyltransferase 1; Lipin 2; Diacylglycerol O-acyltransferase 1 (Dgat1, Q9ERM3)

## Metabolites
Coenzyme A; DG(10:0/15:0/0:0); Decanoyl-CoA; Dihydroxyacetone phosphate; Glycerol 3-phosphate; Hydrogen Ion; Isooctadecanoyl-CoA; LPA(10:0/0:0); NAD; NADH; PA(10:0/15:0); Pentadecanoyl-CoA; Phosphate; TG(10:0/15:0/i-18:0); Water

## Reactions and transport
1. NADH + Dihydroxyacetone phosphate + Hydrogen Ion => NAD + Glycerol 3-phosphate; enzyme: Glycerol-3-phosphate dehydrogenase [NAD(+)], cytoplasmic (Gpd1l)
2. Decanoyl-CoA + Glycerol 3-phosphate => Coenzyme A + LPA(10:0/0:0); enzyme: Glycerol-3-phosphate acyltransferase 2, mitochondrial (Gpat2)
3. Transport: LPA(10:0/0:0) [Mitochondrial Outer Membrane] => LPA(10:0/0:0) [Endoplasmic Reticulum Membrane]
4. LPA(10:0/0:0) + Pentadecanoyl-CoA => Coenzyme A + PA(10:0/15:0); enzyme: 1-acylglycerol-3-phosphate O-acyltransferase 1
5. PA(10:0/15:0) + Water => DG(10:0/15:0/0:0) + Phosphate; enzyme: Lipin 2
6. DG(10:0/15:0/0:0) + Isooctadecanoyl-CoA => Coenzyme A + TG(10:0/15:0/i-18:0); enzyme: Diacylglycerol O-acyltransferase (Dgat1)

## Linked pathways
Glycolysis via Dihydroxyacetone phosphate

Pathway: De Novo Triacylglycerol Biosynthesis TG(10:0/15:0/i-18:0) (SMP0104923, PW105964)